One subsystem of AGORA2 Eubacterium cellulosolvens LD2006, a genome-scale metabolic model of Eubacterium cellulosolvens LD2006, version 2.01: 5 reactions and 2 genes.

reaction | equation | compartment | EC | gene rule | PMID
Cellulose degradation, assumed extracellular | Cellulose, chain length 500 glc_D assumed, DOI: 10.1002/anie.200460587 + 499 Water → 500 D-glucose | extracellular space | 3.2.1.21 | - | -
a-galactosidase (stachyose) | Water + Stachyose ⇌ D-Galactose + Raffinose | cytosol | 3.2.1.22 | T358_RS0112860 | -
Raffinose galactohydrolase | Water + Raffinose → D-Galactose + Sucrose | cytosol | 3.2.1.22 | T358_RS0112860 | -
raffinose hydrolyzing enzyme | Water + Raffinose → D-Fructose + Melibiose | cytosol | 3.2.1.26 | T358_RS0107200 | -
a-galactosidase (melibiose) | Water + Melibiose → D-Galactose + D-glucose | cytosol | 3.2.1.22 | T358_RS0112860 | -

Subsystem: Plant polysaccharide degradation